Porphyrin and chlorophyll metabolism in Mycobacterium indicus pranii MTCC 9506
Subsystem of Path2Models BMID000000142069, a genome-scale metabolic model of Mycobacterium indicus pranii MTCC 9506. It holds 46 reactions and 31 genes.
The model assigns no subsystems; reactions are grouped by the KEGG pathway of their KEGG reaction, so a group may be only a fragment of its pathway. Arrows are two-way because the pipeline did not curate directions.

reaction | equation | compartment | EC | gene rule | PMID
protoheme IX farnesyltransferase | H2O + heme b + Farnesyl diphosphate ⇌ diphosphate(3-) + ferroheme o | intracellular | 2.5.1.- | MIP_04769 | -
R07412 | ferroheme o ⇌ heme a | intracellular | - | MIP_04766 | -
L-glutamate:tRNA(Glu) ligase (AMP-forming) | ATP + L-glutamate + tRNA(Glu) ⇌ diphosphate(3-) + AMP + L-glutamyl-tRNA(Glu) | intracellular | 6.1.1.17, 6.1.1.24 | MIP_05537 | -
L-glutamate-semialdehyde: NADP+ oxidoreductase(L-glutamyl-tRNA(Glu)-forming) | H(+) + NADPH + L-glutamyl-tRNA(Glu) ⇌ (S)-4-amino-5-oxopentanoic acid zwitterion + NADP(+) + tRNA(Glu) | intracellular | 1.2.1.70 | MIP_06874 | -
(S)-4-Amino-5-oxopentanoate 4,5-aminomutase | 5-aminolevulinate ⇌ (S)-4-amino-5-oxopentanoic acid zwitterion | intracellular | 5.4.3.8 | MIP_06845 | -
R05812 | H(+) + cobalt-precorrin-6A + NADPH ⇌ NADP(+) + cobalt-dihydro-precorrin 6 | intracellular | 1.3.1.54 | MIP_03345 | -
precorrin-6Y:NADP+ oxidoreductase | H(+) + H(+) + precorrin-6A + NADPH ⇌ NADP(+) + precorrin-6B | intracellular | 1.3.1.54 | MIP_03345 | -
S-Adenosyl-L-methionine:1-precorrin-6Y C5,15-methyltransferase (C-12-decarboxylating) | 2 H(+) + CO(2) + precorrin-8X(7-) + 2 S-adenosyl-L-homocysteine ⇌ 2 S-adenosyl-L-methionine + precorrin-6B | intracellular | 2.1.1.132 | MIP_03343 | -
coproporphyrinogen-III:S-adenosyl-L-methionine oxidoreductase(decarboxylating) | 2 CO(2) + 2 5'-deoxyadenosine + protoporphyrinogen(2-) + 2 L-methionine zwitterion ⇌ 2 S-adenosyl-L-methionine + coproporphyrinogen III(4-) | intracellular | 1.3.99.22 | MIP_02614 | -
S-adenosyl-L-methionine:uroporphyrin-III C-methyltransferase | H(+) + 2 S-adenosyl-L-homocysteine + dihydrosirohydrochlorin ⇌ 2 S-adenosyl-L-methionine + uroporphyrinogen III(8-) | intracellular | 2.1.1.107 | MIP_05313 or MIP_06872 | -
S-adenosyl-L-methionine:cobalt-factor-II C20-methyltransferase | H(+) + S-adenosyl-L-homocysteine + cobalt-factor III ⇌ S-adenosyl-L-methionine + cobalt-sirohydrochlorin | intracellular | 2.1.1.151 | MIP_03353 | -
R05809 | S-adenosyl-L-homocysteine + cobalt-precorrin 4 ⇌ S-adenosyl-L-methionine + cobalt-precorrin 3 | intracellular | 2.1.1.131 | MIP_03353 | -
cobalt-precorrin-4 methyltransferase | H(+) + S-adenosyl-L-homocysteine + cobalt-precorrin 5 ⇌ S-adenosyl-L-methionine + cobalt-precorrin 4 | intracellular | 2.1.1.133 | MIP_03344 | -
S-adenosyl-L-methionine:precorrin-4 C20-methyltransferase | H(+) + precorrin-3A(7-) + S-adenosyl-L-homocysteine ⇌ S-adenosyl-L-methionine + dihydrosirohydrochlorin | intracellular | 2.1.1.130 | MIP_03353 | -
S-adenosyl-L-methionine:precorrin-3B C17-methyltransferase | 2 H(+) + precorrin-4(8-) + S-adenosyl-L-homocysteine ⇌ precorrin-3B(7-) + S-adenosyl-L-methionine | intracellular | 2.1.1.131 | MIP_03353 | -
S-adenosyl-L-methionine:precorrin-4 C11 methyltransferase | H(+) + precorrin-5(8-) + S-adenosyl-L-homocysteine ⇌ precorrin-4(8-) + S-adenosyl-L-methionine | intracellular | 2.1.1.133 | MIP_03344 | -
R05219 | 2 H(+) + precorrin-6A + S-adenosyl-L-homocysteine + acetate ⇌ precorrin-5(8-) + S-adenosyl-L-methionine + H2O | intracellular | 2.1.1.152 | MIP_01553 | -
precorrin-3A,NADH:oxygen oxidoreductase (20-hydroxylating) | H(+) + NADH(2-) + precorrin-3A(7-) + dioxygen ⇌ precorrin-3B(7-) + H2O + NAD(+) | intracellular | 1.14.13.83 | MIP_03355 | -
S-Adenosyl-L-methionine:uroporphyrin-III C-methyltransferase | H(+) + NADH(2-) + sirohydrochlorin ⇌ NAD(+) + dihydrosirohydrochlorin | intracellular | 1.3.1.76, 2.1.1.107 | MIP_05313 | -
Uroporphyrinogen-III carboxy-lyase | 4 H(+) + uroporphyrinogen III(8-) ⇌ 4 CO(2) + coproporphyrinogen III(4-) | intracellular | 4.1.1.37 | MIP_05126 | -
Uroporphyrinogen I carboxy-lyase | 4 H(+) + uroporphyrinogen I ⇌ 4 CO(2) + coproporphyrinogen I | intracellular | 4.1.1.37 | MIP_05126 | -
Coproporphyrinogen:oxygen oxidoreductase(decarboxylating) | 2 H(+) + dioxygen + coproporphyrinogen III(4-) ⇌ 2 CO(2) + 2 H2O + protoporphyrinogen(2-) | intracellular | 1.3.3.3 | MIP_02614 | -
protoporphyrinogen-IX:oxygen oxidoreductase | 3 hydrogen peroxide + Protoporphyrin ⇌ protoporphyrinogen(2-) + 3 dioxygen | intracellular | 1.3.3.4 | MIP_05125 | -
protoporphyrinogen IX:menaquinone oxidoreductase | Protoporphyrin + 3 Menaquinol ⇌ protoporphyrinogen(2-) + 3 Menaquinone | intracellular | 1.3.5.3 | MIP_05125 | -
Hydroxymethylbilane hydro-lyase(cyclizing) | H2O + uroporphyrinogen III(8-) ⇌ preuroporphyrinogen(8-) | intracellular | 4.2.1.75 | MIP_06872 or MIP_07273 | -
porphobilinogen:(4-[2-carboxyethyl]-3-[carboxymethyl]pyrrol-2-yl)methyltransferase (hydrolysing) | H2O + 4 porphobilinogen(1-) ⇌ 4 NH4(+) + preuroporphyrinogen(8-) | intracellular | 2.5.1.61, 4.2.1.24, 4.3.1.8 | MIP_06873 | -
R05222 | H(+) + GTP + adenosylcobinamide phosphate(1-) ⇌ diphosphate(3-) + adenosylcobinamide-GDP | intracellular | 2.7.7.62 | MIP_03162 | -
R05223 | H(+) + GMP(3-) + adenosylcobalamin ⇌ adenosylcobinamide-GDP + alpha-ribazole | intracellular | 2.7.8.26 | MIP_03160 | -
protoheme ferro-lyase (protoporphyrin-forming) | 2 H(+) + heme b ⇌ Fe(2+) + Protoporphyrin | intracellular | 4.99.1.1 | MIP_04656 | -
S-Adenosyl-L-methionine:uroporphyrin-III C-methyltransferase | H(+) + 2 H(+) + siroheme ⇌ Fe(2+) + sirohydrochlorin | intracellular | 4.99.1.4 | MIP_05313 | -
Magnesium-protoporphyrin IX chelatase | H2O + ATP + Mg(2+) + Protoporphyrin ⇌ 3 H(+) + ADP + phosphate + Mg-protoporphyrin | intracellular | 6.6.1.1 | MIP_01578 or MIP_05317 | -
5-aminolevulinate hydro-lyase (adding 5-aminolevulinate and cyclizing; porphobilinogen-forming) | H(+) + 2 H2O + porphobilinogen(1-) ⇌ 2 5-aminolevulinate | intracellular | 4.2.1.24 | MIP_06870 | -
Precorrin 8X 11,12-methylmutase | H(+) + precorrin-8X(7-) ⇌ hydrogenobyrinate | intracellular | 5.4.1.2 | MIP_03354 | -
R05224 | 2 H2O + 2 ATP + 2 L-glutamine zwitterion + hydrogenobyrinate ⇌ 2 H(+) + 2 ADP + 2 L-glutamate + 2 phosphate + hydrogenobyrinate a,c-diamide | intracellular | 6.3.5.9 | MIP_05314 | -
cobyrinate:L-glutamine amido-ligase (ADP-forming) | 2 H(+) + 2 ADP + 2 L-glutamate + 2 phosphate + cob(II)yrinic acid a,c diamide(4-) ⇌ cob(II)yrinate(6-) + 2 H2O + 2 ATP + 2 L-glutamine zwitterion | intracellular | 6.3.5.11 | MIP_05314 | -
R05814 | cob(II)yrinate(6-) ⇌ cobalt-precorrin-8X | intracellular | 5.4.1.2 | MIP_03354 | -
R05225 | 4 H(+) + 4 ADP + adenosylcobyrate + 4 L-glutamate + 4 phosphate ⇌ adenosylcob(III)yrinate a,c-diamide + 4 H2O + 4 ATP + 4 L-glutamine zwitterion | intracellular | 6.3.5.10 | MIP_05368 | -
ATP:cob(I)yrinic acid-a,c-diamide Cobeta-adenosyltransferase | H(+) + ATP + Cob(I)yrinate a,c diamide ⇌ adenosylcob(III)yrinate a,c-diamide + triphosphate(4-) | intracellular | 2.5.1.17 | MIP_05315 | -
ATP:cobinamide Cobeta-adenosyltransferase | H(+) + cob(I)inamide + ATP ⇌ triphosphate(4-) + adenosylcobinamide | intracellular | 2.5.1.17 | MIP_05315 | -
R05221 | H(+) + ADP + adenosylcobinamide phosphate(1-) ⇌ ATP + adenosylcobinamide | intracellular | 2.7.1.156 | MIP_03162 | -
R06558 | H(+) + GTP + adenosylcobinamide ⇌ H(+) + GDP(2-) + adenosylcobinamide phosphate(1-) | intracellular | 2.7.1.156 | MIP_03162 | -
adenosylcobyric acid:(R)-1-aminopropan-2-yl phosphate ligase | H(+) + ADP + adenosylcobinamide phosphate(1-) + phosphate ⇌ (R)-1-ammoniopropan-2-yl phosphate(1-) + ATP + adenosylcobyrate | intracellular | 6.3.1.10 | MIP_03099 | -
adenosylcobyric acid:(R)-1-aminopropan-2-ol ligase (ADP-forming) | H(+) + adenosylcobinamide + ADP + phosphate ⇌ (2R)-2-hydroxypropylammonium + ATP + adenosylcobyrate | intracellular | 6.3.1.10 | MIP_03099 | -
adenosylcobinamide amidohydrolase | H2O + adenosylcobinamide ⇌ (2R)-2-hydroxypropylammonium + adenosylcobyrate | intracellular | 3.5.1.90 | MIP_03099 | -
hydrogenobyrinic-acid-a,c-diamide:cobalt cobalt-ligase (ADP-forming) | H2O + ATP + Co(2+) + hydrogenobyrinate a,c-diamide ⇌ 3 H(+) + ADP + phosphate + cob(II)yrinic acid a,c diamide(4-) | intracellular | 6.6.1.2 | MIP_03365 | -
Nicotinate-nucleotide:dimethylbenzimidazole phospho-D-ribosyltransferase | H(+) + alpha-ribazole 5'-phosphate(2-) + nicotinate ⇌ 5,6-dimethylbenzimidazole + nicotinate beta-D-ribonucleotide | intracellular | 2.4.2.21 | MIP_03161 | -